Cardiolipin Biosynthesis CL(14:0/15:0/a-17:0/18:2(9Z,11Z)) (SMP0273912)

Organism: Mus musculus
Category: Metabolite Pathway / Metabolic

Summary
Cardiolipin (CL) is an important component of the inner mitochondrial membrane where it constitutes about 20% of the total lipid composition. It is essential for the optimal function of numerous enzymes that are involved in mitochondrial energy metabolism (Wikipedia). Cardiolipin biosynthesis occurs mainly in the mitochondria, but there also exists an alternative synthesis route for CDP-diacylglycerol that takes place in the endoplasmic reticulum. This second route may supplement this pathway. All membrane-localized enzymes are coloured dark green in the image. First, dihydroxyacetone phosphate (or glycerone phosphate) from glycolysis is used by the cytosolic enzyme glycerol-3-phosphate dehydrogenase [NAD(+)] to synthesize sn-glycerol 3-phosphate. Second, the mitochondrial outer membrane enzyme glycerol-3-phosphate acyltransferase esterifies an acyl-group to the sn-1 position of sn-glycerol 3-phosphate to form 1-acyl-sn-glycerol 3-phosphate (lysophosphatidic acid or LPA). Third, the enzyme 1-acyl-sn-glycerol-3-phosphate acyltransferase converts LPA into phosphatidic acid (PA or 1,2-diacyl-sn-glycerol 3-phosphate) by esterifying an acyl-group to the sn-2 position of the glycerol backbone. PA is then transferred to the inner mitochondrial membrane to continue cardiolipin synthesis. Fourth, magnesium-dependent phosphatidate cytidylyltransferase catalyzes the conversion of PA into CDP-diacylglycerol. Fifth, CDP-diacylglycerol--glycerol-3-phosphate 3-phosphatidyltransferase synthesizes phosphatidylglycerophosphate (PGP). Sixth, phosphatidylglycerophosphatase and protein-tyrosine phosphatase dephosphorylates PGP to form phosphatidylglycerol (PG). Last, cardiolipin synthase catalyzes the synthesis of cardiolipin by transferring a phosphatidyl group from a second CDP-diacylglycerol to PG. It requires a divalent metal cation cofactor.

Reactions among these elements
1. Dihydroxyacetone phosphate + NADH => Glycerol 3-phosphate + NAD; catalyst: Glycerol-3-phosphate dehydrogenase [NAD(+)], cytoplasmic (Gpd1)
2. CDP-DG(14:0/15:0) + Glycerol 3-phosphate => PGP(14:0/15:0) + Cytidine monophosphate; catalyst: CDP-diacylglycerol--glycerol-3-phosphate 3-phosphatidyltransferase, mitochondrial
3. Tetradecanoyl-CoA  + Glycerol 3-phosphate => Coenzyme A + LysoPA(14:0/0:0); catalyst: Glycerol-3-phosphate acyltransferase (Gpam), glycerol-3-phosphate acyltransferase
4. LysoPA(14:0/0:0) + Pentadecanoyl-CoA => Coenzyme A + PA(14:0/15:0); catalyst: 1-Acyl-sn-glycerol-3-phosphate acyltransferase epsilon

Proteins
Glycerol-3-phosphate dehydrogenase [NAD(+)], cytoplasmic (Gpd1, P13707); Glycerol-3-phosphate dehydrogenase [NAD(+)], cytoplasmic (Gpd1, Q5DTS5); 1-Acyl-sn-glycerol-3-phosphate acyltransferase epsilon (Agpat5, Q9D1E8); 1-acyl-sn-glycerol-3-phosphate acyltransferase epsilon (Agpat5, Q8CGN6); Phosphatidate cytidylyltransferase 2 (Cds2, Q99L43); Phosphatidate cytidylyltransferase 2 (Cds2, Q6NSU1); CDP-diacylglycerol--glycerol-3-phosphate 3-phosphatidyltransferase, mitochondrial (Pgs1, Q8BHF7); CDP-diacylglycerol--glycerol-3-phosphate 3-phosphatidyltransferase, mitochondrial (Pgs1, Q8R4R7); Phosphatidylglycerophosphatase and protein-tyrosine phosphatase 1 (Ptpmt1, Q66GT5); Phosphatidylglycerophosphatase and protein-tyrosine phosphatase 1 (Ptpmt1, Q9D622); Glycerol-3-phosphate acyltransferase; Cardiolipin synthase

Genes in the diagram
Gpam, Crls1

Metabolites
CDP-DG(14:0/15:0); CDP-DG(a-17:0/18:2(9Z,11Z)); Coenzyme A; Cytidine monophosphate; Cytidine triphosphate; Dihydroxyacetone phosphate; Glycerol 3-phosphate; Hydrogen Ion; LysoPA(14:0/0:0); NAD; NADH; PA(14:0/15:0); Pentadecanoyl-CoA; PG(16:0/16:0); PGP(14:0/15:0); Phosphate; Pyrophosphate; Tetradecanoyl-CoA ; Water

References
PMID 3027100, PMID 3755721, PMID 3015943, PMID 1721057, PMID 16682971, PMID 16141072